AGORA2 Salmonella enterica subsp enterica serovar Enteritidis str CDC 2010K 0956: Reactions with no subsystem
Organism: Salmonella enterica subsp enterica serovar Enteritidis str CDC 2010K 0956
31 reactions and 17 genes.

reaction | equation | compartment | EC | gene rule | PMID
ATP synthase (four protons for one ATP), periplasmatic | ADP [cytosol] + 4 H+ [periplasm] + phosphate [cytosol] -> ATP [cytosol] + H2O [cytosol] + 3 H+ [cytosol] | several | - | - | -
cytochrome oxidase bd (ubiquinol-8: 2 protons), periplasmatic | 2 H+ [cytosol] + 0.5 O2 [cytosol] + Ubiquinol-8 [cytosol] -> H2O [cytosol] + 2 H+ [periplasm] + Ubiquinone-8 [cytosol] | several | - | - | -
formate dehydrogenase (quinone-8: 2 protons), periplasmatic | Formate [cytosol] + 3 H+ [cytosol] + Ubiquinone-8 [cytosol] -> CO2 [cytosol] + 2 H+ [periplasm] + Ubiquinol-8 [cytosol] | several | - | - | -
frdo | Reduced ferredoxin + NADP+ -> Oxidized ferredoxin + H+ + NADPH | cytosol | 1.18.1.2 | SEEE0956_RS33660 | -
hydrogenase (ubiquinone-8: 2 protons), periplasmatic | Hydrogen [cytosol] + 2 H+ [cytosol] + Ubiquinone-8 [cytosol] -> 2 H+ [periplasm] + Ubiquinol-8 [cytosol] | several | - | - | -
NADH dehydrogenase (ubiquinone-8 ) | H+ + NADH + Ubiquinone-8 -> NAD+ + Ubiquinol-8 | cytosol | 1.6.5.3 | SEEE0956_RS39550 | -
NADH dehydrogenase (ubiquinone-8 & 3.5 protons), periplasmatic | 4.5 H+ [cytosol] + NADH [cytosol] + Ubiquinone-8 [cytosol] -> 3.5 H+ [periplasm] + NAD+ [cytosol] + Ubiquinol-8 [cytosol] | several | - | - | -
Nitrate reductase (Ubiquinol-8), periplasmatic | 2 H+ [cytosol] + Nitrate [cytosol] + Ubiquinol-8 [cytosol] -> H2O [cytosol] + 2 H+ [periplasm] + Nitrite [cytosol] + Ubiquinone-8 [cytosol] | several | - | - | -
nitrite Reductase (NADH) | 5 H+ + 3 NADH + Nitrite -> 2 H2O + 3 NAD+ + Ammonium | cytosol | 1.7.1.15 | 886723.3.1282_51.peg | -
Nitrite reductase (NADP) | 5 H+ + 3 NADPH + Nitrite -> 2 H2O + 3 NADP+ + Ammonium | cytosol | 1.7.1.4 | 886723.3.1282_51.peg | -
Cytochrome c nitrite reductase | 6 Ferricytochrome c + 2 H2O + Ammonium <-> 6 Ferrocytochrome C + 8 H+ + Nitrite | cytosol | 1.7.2.2 | SEEE0956_RS41265 | -
Respiratory nitrate reductase, periplasmic (Ubiquinol), periplasmatic | Nitrate [periplasm] + Ubiquinol-8 [cytosol] -> H2O [periplasm] + Nitrite [periplasm] + Ubiquinone-8 [cytosol] | several | - | - | -
Ammonia-forming cytochrome c nitrite reductase, periplasmic (Menaquinol), periplasmatic | 2 H+ [periplasm] + 3 Menaquinol 8 [cytosol] + Nitrite [periplasm] -> 2 H2O [periplasm] + 3 Menaquinone 8 [cytosol] + Ammonium [periplasm] | several | - | - | -
Hydrogenase (menaquinone8: 2 protons), periplasmatic | Hydrogen [cytosol] + 2 H+ [cytosol] + Menaquinone 8 [cytosol] -> 2 H+ [periplasm] + Menaquinol 8 [cytosol] | several | - | - | -
Cytochrome oxidase, proton pump (Menaquinol), periplasmatic | 4 H+ [cytosol] + Menaquinol 8 [cytosol] + 0.5 O2 [cytosol] -> H2O [cytosol] + 4 H+ [periplasm] + Menaquinone 8 [cytosol] | several | - | - | -
NADH dehydrogenase (menaquinone-8 & 0 protons) | H+ + Menaquinone 8 + NADH -> Menaquinol 8 + NAD+ | cytosol | 1.6.5.3 | SEEE0956_RS39550 | -
cytochrome oxidase bd (menaquinol-8: 2 protons), periplasmatic | 2 H+ [cytosol] + Menaquinol 8 [cytosol] + 0.5 O2 [cytosol] -> H2O [cytosol] + 2 H+ [periplasm] + Menaquinone 8 [cytosol] | several | - | - | -
bio1 | 0.0030965 10-Formyltetrahydrofolate + 0.0030965 2-Demethylmenaquinone 8 + 0.0030965 5-Methyltetrahydrofolate + 0.0030965 acyl carrier protein + 0.025011 Peptidoglycan polymer (n subunits) + 0.0030965 Adenosylcobalamin + 0.42793 L-alanine + 0.0030965 S-Adenosyl-L-methionine + 0.2467 L-arginine + 0.20083 L-asparagine + 0.20083 L-aspartate + 40.1102 ATP + 0.0030965 calcium(2+) + 0.0030965 Chloride + 0.010648 cardiolipin (tetraoctadecanoyl, n-C18:0) + 0.010648 cardiolipin (14-methyl-hexadecanoyl, anteiso-C17) + 0.010648 cardiolipin (15-methyl-hexadecanoyl, iso-C17) + 0.0030965 CoA + 0.0030965 Co2+ + 0.025011 core oligosaccharide lipid A + 0.084104 CTP + 0.0030965 Cu2+ + 0.076147 L-cysteine + 0.01538 dATP + 0.016661 dCTP + 0.016661 dGTP + DNA replication + 0.02504 dTDP-L-rhamnose + 0.01538 dTTP + 0.0030965 FAD + 0.0030965 Fe2+ + 0.0030965 Fe3+ + 0.21909 L-glutamine + 0.21909 L-glutamate + 0.50987 Glycine + 0.0030965 Reduced glutathione + 0.13541 GTP + 35.5403 H2O + 0.079264 L-histidine + 0.2418 L-isoleucine + 0.0030965 potassium + 0.02504 KDO(2)-lipid IV(A) with laurate + 0.37539 L-leucine + 0.28544 L-lysine + 0.1278 L-methionine + 0.0030965 magnesium + 0.0030965 Mn2+ + 0.0030965 Menaquinone 8 + 0.0030965 NAD+ + 0.0030965 NADP+ + 0.010648 phosphatidylethanolamine (dioctadecanoyl, n-C18:0) + 0.010648 Phosphatidylethanolamine (14-methyl-hexadecanoyl, anteiso-C17) + 0.010648 Phosphatidylethanolamine (15-methyl-hexadecanoyl, iso-C17) + 0.010648 Phosphatidylglycerol (dioctadecanoyl, n-C18:0) + 0.010648 Phosphatidylglycerol (14-methyl-hexadecanoyl, anteiso-C17) + 0.010648 Phosphatidylglycerol (15-methyl-hexadecanoyl, iso-C17) + 0.15452 L-phenylalanine + 0.0030965 Protoheme + 0.18435 L-proline + Protein biosynthesis + 0.0030965 Putrescine + 0.0030965 Pyridoxal 5-phosphate + 0.0030965 Ubiquinone-8 + 0.0030965 Riboflavin + RNA transcription + 0.17946 L-serine + 0.0030965 Siroheme + 0.0030965 sulfate + 0.0030965 Spermidine + 0.0030965 5,6,7,8-Tetrahydrofolate + 0.0030965 Thiamine diphosphate + 0.21107 L-threonine + 0.047202 L-tryptophan + 0.12068 L-tyrosine + 0.025011 Undecaprenyl diphosphate + 0.090832 UTP + 0.35223 L-valine + 0.0030965 Zinc -> 0.025011 Peptidoglycan polymer (n-1 subunits) + 40 ADP + 0.0030965 apoprotein + Produced biomass + 0.0030965 Cobinamide + 0.0030965 5,6-Dimethylbenzimidazole + 40 H+ + 39.9969 phosphate + 0.4846 Diphosphate | cytosol | - | - | -
Dimethyl sulfoxide reductase (Menaquinol 8) | Dimethyl sulfoxide + Menaquinol 8 -> Dimethyl sulfide + H2O + Menaquinone 8 | cytosol | 1.8.5.3 | (SEEE0956_RS38410 or SEEE0956_RS34720) and (SEEE0956_RS41420 or SEEE0956_RS38405) and (SEEE0956_RS38400 or SEEE0956_RS34710 or SEEE0956_RS41425) | -
Dimethyl sulfoxide reductase (Menaquinol), periplasmatic | Dimethyl sulfoxide [periplasm] + Menaquinol 8 [cytosol] -> Dimethyl sulfide [periplasm] + H2O [periplasm] + Menaquinone 8 [cytosol] | several | - | - | -
Nitrate reductase (Menaquinol-8), periplasmatic | 2 H+ [cytosol] + Menaquinol 8 [cytosol] + Nitrate [cytosol] -> H2O [cytosol] + 2 H+ [periplasm] + Menaquinone 8 [cytosol] + Nitrite [cytosol] | several | - | - | -
Respiratory nitrate reductase, periplasmic (Menaquinol), periplasmatic | Menaquinol 8 [cytosol] + Nitrate [periplasm] -> H2O [periplasm] + Menaquinone 8 [cytosol] + Nitrite [periplasm] | several | - | - | -
Ammonia-forming cytochrome c nitrite reductase, periplasmic (Ubiquinol), periplasmatic | 2 H+ [periplasm] + Nitrite [periplasm] + 3 Ubiquinol-8 [cytosol] -> 2 H2O [periplasm] + Ammonium [periplasm] + 3 Ubiquinone-8 [cytosol] | several | - | - | -
Trimethylamine N-oxide reductase (menaquinol 8) | H+ + Menaquinol 8 + Trimethylamine N-oxide -> H2O + Menaquinone 8 + trimethylamine | cytosol | 1.6.6.9 | (SEEE0956_RS38405 or SEEE0956_RS41420) and (SEEE0956_RS38400 or SEEE0956_RS34710 or SEEE0956_RS41425) and (SEEE0956_RS38410 or SEEE0956_RS34720) | -
Trimethylamine N-oxide reductase menaquinol 8 (extracellular) irreversible, periplasmatic | H+ [periplasm] + Menaquinol 8 [cytosol] + Trimethylamine N-oxide [periplasm] -> H2O [periplasm] + Menaquinone 8 [cytosol] + trimethylamine [periplasm] | several | - | - | -
Trimethylamine N-oxide reductase demethylmenaquinol 8 (extracellular), periplasmatic | 2-Demethylmenaquinol 8 [cytosol] + H+ [periplasm] + Trimethylamine N-oxide [periplasm] <-> 2-Demethylmenaquinone 8 [cytosol] + H2O [periplasm] + trimethylamine [periplasm] | several | - | - | -
Hydrogenase (Demethylmenaquinone-8: 2 protons) | 2-Demethylmenaquinone 8 + Hydrogen -> 2-Demethylmenaquinol 8 | cytosol | 1.12.99.6 | (SEEE0956_RS37700 or SEEE0956_RS31055 or SEEE0956_RS28850) and (SEEE0956_RS31050 or SEEE0956_RS37705 or SEEE0956_RS28865) | -
Dimethyl sulfoxide reductase (Demethylmenaquinol 8) | 2-Demethylmenaquinol 8 + Dimethyl sulfoxide -> 2-Demethylmenaquinone 8 + Dimethyl sulfide + H2O | cytosol | 1.8.5.3 | (SEEE0956_RS34720 or SEEE0956_RS38410) and (SEEE0956_RS38400 or SEEE0956_RS34710 or SEEE0956_RS41425) and (SEEE0956_RS41420 or SEEE0956_RS38405) | -
NADH dehydrogenase (demethylmenaquinone-8 & 0 protons) | 2-Demethylmenaquinone 8 + H+ + NADH -> 2-Demethylmenaquinol 8 + NAD+ | cytosol | 1.6.5.3 | SEEE0956_RS39550 | -
Dimethyl sulfoxide reductase (2-demethylmenaquinone), periplasmatic | 2-Demethylmenaquinol 8 [cytosol] + Dimethyl sulfoxide [periplasm] -> 2-Demethylmenaquinone 8 [cytosol] + Dimethyl sulfide [periplasm] + H2O [periplasm] | several | - | - | -
Trimethylamine N-oxide reductase (demethylmenaquinol 8) | 2-Demethylmenaquinol 8 + H+ + Trimethylamine N-oxide -> 2-Demethylmenaquinone 8 + H2O + trimethylamine | cytosol | 1.6.6.9 | (SEEE0956_RS41425 or SEEE0956_RS34710 or SEEE0956_RS38400) and (SEEE0956_RS41420 or SEEE0956_RS38405) and (SEEE0956_RS34720 or SEEE0956_RS38410) | -

Genes: SEEE0956_RS38410, SEEE0956_RS34720, SEEE0956_RS41420, SEEE0956_RS38405, SEEE0956_RS38400, SEEE0956_RS34710, SEEE0956_RS41425, SEEE0956_RS33660, SEEE0956_RS37700, SEEE0956_RS31055, SEEE0956_RS28850, SEEE0956_RS31050, SEEE0956_RS37705, SEEE0956_RS28865, SEEE0956_RS39550, 886723.3.1282_51.peg, SEEE0956_RS41265